. (ModelSEED/MicrobiomeNotebooks): Citrate cycle (TCA cycle)
Organism: [Clostridium] scindens ATCC 35704
7 reactions and 6 genes.
The model file names no subsystems; reactions are grouped by the subsystem or pathway that their identifiers have in BiGG, VMH, KEGG or MetaCyc, so a group may be only a fragment of its pathway.

- L-Malate ⇌ H2O + Fumarate in the cytosol. (S)-malate hydro-lyase (fumarate-forming) (EC 4.2.1.2), encoded by AHPNMI_00060 or AHPNMI_03420 or AHPNMI_00055.
- NADP + Isocitrate ⇌ NADPH + H+ + Oxalosuccinate in the cytosol. Isocitrate:NADP+ oxidoreductase (decarboxylating) (EC 1.1.1.42), encoded by AHPNMI_08585.
- H+ + Oxalosuccinate → CO2 + 2-Oxoglutarate in the cytosol. oxalosuccinate carboxy-lyase (2-oxoglutarate-forming) (EC 1.1.1.42, 4.1.1.-), encoded by AHPNMI_08585.
- Isocitrate ⇌ H2O + cis-Aconitate in the cytosol. isocitrate hydro-lyase (cis-aconitate-forming) (EC 4.2.1.3), encoded by AHPNMI_17505.
- Citrate ⇌ H2O + cis-Aconitate in the cytosol. citrate hydro-lyase (cis-aconitate-forming) (EC 4.2.1.3, 4.2.1.4), encoded by AHPNMI_17505.
- H2O + Acetyl-CoA + Oxaloacetate → CoA + H+ + Citrate in the cytosol. acetyl-CoA:oxaloacetate C-acetyltransferase (thioester-hydrolysing) (EC 2.3.3.1, 2.3.3.16, 2.3.3.3), encoded by AHPNMI_00315.
- ATP + CoA + Succinate → ADP + Phosphate + Succinyl-CoA in the cytosol. Succinate:CoA ligase (ADP-forming) (EC 6.2.1.5), no gene assigned.